Phenylalanine metabolism in Pelobacter propionicus (strain DSM 2379)
Subsystem of Path2Models BMID000000140880, a genome-scale metabolic model of Pelobacter propionicus (strain DSM 2379). It holds 13 reactions and 20 genes.
The model assigns no subsystems; reactions are grouped by the KEGG pathway of their KEGG reaction, so a group may be only a fragment of its pathway. Arrows are two-way because the pipeline did not curate directions.

reaction | equation | compartment | EC | gene rule | PMID
MNXR32168_i: L-Phenylalanine:2-oxoglutarate aminotransferase | 2-oxoglutarate + L-phenylalanine <-> keto-phenylpyruvate + L-glutamate | intracellular | 2.6.1.1, 2.6.1.24, 2.6.1.42, 2.6.1.5, 2.6.1.57, 2.6.1.58, 2.6.1.60, 2.6.1.7, 2.6.1.9 | Ppro_1520 or Ppro_3041 or Ppro_1046 or Ppro_2189 or MetaCyc_GHL0_968_MONOMER or MetaCyc_GHL0_1057_MONOMER | -
MNXR7121_i: L-phenylalanine:NAD+ oxidoreductase (deaminating) | H2O + NAD(+) + L-phenylalanine <-> H(+) + NADH(2-) + NH4(+) + keto-phenylpyruvate | intracellular | 1.4.1.20, 1.4.1.9 | Ppro_1046 or Ppro_1520 or Ppro_2189 or Ppro_3041 | -
MNXR353_i: acetaldehyde:NAD+ oxidoreductase (CoA-acetylating) | H(+) + NADH(2-) + acetyl-CoA(4-) <-> CoA + acetaldehyde + NAD(+) | intracellular | 1.2.1.10 | MetaCyc_GHL0_1958_MONOMER or MetaCyc_GHL0_2178_MONOMER or MetaCyc_GHL0_2390_MONOMER or MetaCyc_GHL0_766_MONOMER | -
MNXR15084_i: Phenylethylalcohol:NAD+ oxidoreductase | H(+) + NADH(2-) + phenylacetaldehyde <-> 2-phenylethanol + NAD(+) | intracellular | 1.1.1.1, 1.1.1.90 | MetaCyc_GHL0_1054_MONOMER or MetaCyc_GHL0_1121_MONOMER or MetaCyc_GHL0_2250_MONOMER or MetaCyc_GHL0_2785_MONOMER | -
MNXR60328_i: (S)-3-hydroxyacyl-CoA:NAD+ oxidoreductase | H(+) + NADH(2-) + 3-oxoadipyl-CoA(5-) <-> 3-hydroxyadipyl-CoA + NAD(+) | intracellular | 1.1.1.157, 1.1.1.35 | - | -
MNXR10200_i: L-Phenylalanine:oxygen oxidoreductase (deaminating) | H2O + dioxygen + L-phenylalanine <-> NH4(+) + keto-phenylpyruvate + hydrogen peroxide | intracellular | 1.4.3.2 | Ppro_1046 or Ppro_1520 or Ppro_2189 or Ppro_3041 | -
MNXR8072_i: L-phenylalanine:pyruvate aminotransferase | pyruvate + L-phenylalanine <-> keto-phenylpyruvate + L-alanine zwitterion | intracellular | 2.6.1.58 | Ppro_1046 or Ppro_1520 or Ppro_2189 or Ppro_3041 | -
MNXR61239_i: 2-oxepin-2(3H)-ylideneacetyl-CoA hydrolyase | H2O + oxepin-CoA <-> 3-oxo-5,6-dehydrosuberyl-CoA semialdehyde | intracellular | 3.7.1.16 | MetaCyc_GHL0_2390_MONOMER | -
MNXR61234_i: 3-oxo-5,6-dehydrosuberyl-CoA semialdehyde:NADP+ oxidoreductase | H2O + 3-oxo-5,6-dehydrosuberyl-CoA semialdehyde + NADP(+) <-> 2 H(+) + 3-oxo-5,6-dehydrosuberyl-CoA + NADPH | intracellular | 1.17.1.7 | MetaCyc_GHL0_2390_MONOMER | -
MNXR19039_i: 2-(1,2-epoxy-1,2-dihydrophenyl)acetyl-CoA isomerase | oxepin-CoA <-> 2-(1,2-epoxy-1,2-dihydrophenyl)acetyl-CoA | intracellular | 5.3.3.18 | MetaCyc_GHL0_94_MONOMER | -
MNXR19040_i: phenylacetyl-CoA:oxygen oxidoreductase (1,2-epoxidizing) | H2O + 2-(1,2-epoxy-1,2-dihydrophenyl)acetyl-CoA + NADP(+) <-> H(+) + dioxygen + phenylacetyl-CoA(4-) + NADPH | intracellular | 1.14.13.149 | - | -
MNXR59176_i: L-Phenylalanine:oxygen 2-oxidoreductase (decarboxylating) | dioxygen + L-phenylalanine <-> CO(2) + 2-phenylacetamide | intracellular | 1.11.1.21, 1.11.1.7 | Ppro_1387 | -
MNXR4073_i: Phenylacetate:CoA ligase | diphosphate(3-) + AMP + phenylacetyl-CoA(4-) <-> CoA + ATP + phenylacetate | intracellular | 6.2.1.-, 6.2.1.30 | Ppro_1669 or Ppro_1754 or MetaCyc_GHL0_1695_MONOMER or MetaCyc_GHL0_1786_MONOMER | -

Genes: Ppro_1669, Ppro_1754, MetaCyc_GHL0_1695_MONOMER, MetaCyc_GHL0_1786_MONOMER, Ppro_1520, Ppro_3041, Ppro_1046, Ppro_2189, MetaCyc_GHL0_968_MONOMER, MetaCyc_GHL0_1057_MONOMER, Ppro_1387, MetaCyc_GHL0_1958_MONOMER, MetaCyc_GHL0_2178_MONOMER, MetaCyc_GHL0_2390_MONOMER, MetaCyc_GHL0_766_MONOMER, MetaCyc_GHL0_1054_MONOMER, MetaCyc_GHL0_1121_MONOMER, MetaCyc_GHL0_2250_MONOMER, MetaCyc_GHL0_2785_MONOMER, MetaCyc_GHL0_94_MONOMER